428 (emmaatlls/git_repository_emma): Methionine Metabolism
Organism: an organism or community that the file does not name
16 reactions and 22 genes.
The model file names no subsystems; reactions are grouped by the subsystem or pathway that their identifiers have in BiGG, VMH, KEGG or MetaCyc, so a group may be only a fragment of its pathway.

reaction | equation | compartment | EC | gene rule | PMID
Homoserine O trans acetylase | Acetyl-CoA + L-Homoserine -> O Acetyl L homoserine + CoA | cytosol | 2.3.1.31 | IHNGAE_04892 or (IHNGAE_00345 and IHNGAE_00346) | -
O acetylhomoserine  thiol  lyase | O Acetyl L homoserine + Hydrogen sulfide -> Acetate + H+ + L-Homocysteine | cytosol | 2.5.1.49 | IHNGAE_03214 or IHNGAE_03499 or IHNGAE_03669 or IHNGAE_04892 | -
Adenosylhomocysteinase | S-Adenosyl-L-homocysteine + H2O <-> Adenosine + L-Homocysteine | cytosol | 3.3.1.1 | IHNGAE_04758 | -
Homocysteine S-methyltransferase | S-Adenosyl-L-methionine + L-Homocysteine -> S-Adenosyl-L-homocysteine + H+ + L-Methionine | cytosol | 2.1.1.10 | IHNGAE_01322 | -
S-adenosylhomocysteine nucleosidase | S-Adenosyl-L-homocysteine + H2O -> Adenine + S-Ribosyl-L-homocysteine | cytosol | 3.2.2.9 | IHNGAE_00041 or IHNGAE_03188 | -
Methionine adenosyltransferase | ATP + H2O + L-Methionine -> S-Adenosyl-L-methionine + Phosphate + Diphosphate | cytosol | 2.5.1.6 | IHNGAE_01464 | -
Methionine g lyase | H2O + L-Methionine -> 2-Oxobutanoate + Methanethiol + Ammonium | cytosol | 4.4.1.11 | IHNGAE_03813 | -
Methionine oxidation (spontaneous) | Hydrogen peroxide + L-Methionine -> H2O + L-Methionine Sulfoxide | cytosol | - | none (spontaneous) | -
L-methionine-S-oxide reductase | L-Methionine Sulfoxide + Reduced thioredoxin -> H2O + L-Methionine + Oxidized thioredoxin | cytosol | 1.8.4.13, 1.8.4.14 | IHNGAE_00028 or IHNGAE_01145 or IHNGAE_02483 or IHNGAE_02996 or IHNGAE_03594 or (IHNGAE_00028 and IHNGAE_02996) or (IHNGAE_01145 and IHNGAE_02996) or (IHNGAE_02996 and IHNGAE_03594) | -
Methionine oxidation 2 (spontaneous) | Hydrogen peroxide + L-Methionine -> H2O + L-methionine-R-sulfoxide | cytosol | - | none (spontaneous) | -
L-methionine-R-sulfoxide reductase | L-methionine-R-sulfoxide + Reduced thioredoxin -> H2O + L-Methionine + Oxidized thioredoxin | cytosol | 1.8.4.14 | IHNGAE_00028 or IHNGAE_01145 or IHNGAE_02996 or IHNGAE_03297 or IHNGAE_03594 or (IHNGAE_00028 and IHNGAE_02996) or (IHNGAE_01145 and IHNGAE_02996) or (IHNGAE_02483 and IHNGAE_03297) or (IHNGAE_02996 and IHNGAE_03594) | -
MS_1 | L-Homocysteine + 5 Methyltetrahydropteroyltri L glutamate C25H36N8O12 <-> Tetrahydropteroyltri L glutamate C24H34N8O12 + L-Methionine | cytosol | - | IHNGAE_03662 | -
Methionine synthase | 5-Methyltetrahydrofolate + L-Homocysteine -> H+ + L-Methionine + 5,6,7,8-Tetrahydrofolate | cytosol | 2.1.1.13 | IHNGAE_00632 or IHNGAE_03118 | -
O-succinylhomoserine lyase (H2S) | Hydrogen sulfide + O-Succinyl-L-homoserine <-> H+ + L-Homocysteine + Succinate | cytosol | 2.5.1.-, 2.5.1.48 | IHNGAE_03499 or IHNGAE_04892 | -
O-succinylhomoserine lyase (L-cysteine) | L-Cysteine + O-Succinyl-L-homoserine -> L-Cystathionine + H+ + Succinate | cytosol | 2.5.1.48 | IHNGAE_04892 | -
Cystathionine b-lyase | L-Cystathionine + H2O -> L-Homocysteine + Ammonium + Pyruvate | cytosol | 4.4.1.8 | IHNGAE_02871 | -